Glyoxylate and dicarboxylate metabolism in an organism or community that the file does not name
Subsystem of SRR9205920.asm1 (Gibbons-Lab/2021_microbiome_course_data), a genome-scale metabolic model of an organism or community that the file does not name. It holds 3 reactions and 3 genes.
The model file names no subsystems; reactions are grouped by the subsystem or pathway that their identifiers have in BiGG, VMH, KEGG or MetaCyc, so a group may be only a fragment of its pathway.

1. 2-dehydro-3-deoxy-phosphogluconate aldolase, EC 4.1.3.16, 4.1.3.42
   4 Hydroxy 2 oxoglutarate <=> Glyoxylate + Pyruvate  (cytosol)
   Genes: k141_169_20

2. Glyoxylate oxidase
   Glyoxylate + H2O + Nicotinamide adenine dinucleotide => 2 H+ + Nicotinamide adenine dinucleotide - reduced + Oxalate  (cytosol)
   Genes: k141_172_95

3. (3R)-3-Hydroxybutanoyl-CoA hydro-lyase, EC 4.2.1.55
   (R)-3-Hydroxybutyryl-CoA <=> Crotonoyl-CoA + H2O  (cytosol)
   Genes: k141_107_27

Genes: k141_169_20, k141_172_95, k141_107_27